Path2Models BMID000000140605: Bisphenol degradation
Organism: Legionella pneumophila (strain Paris)
2 reactions and 2 genes.
The model assigns no subsystems; reactions are grouped by the KEGG pathway of their KEGG reaction, so a group may be only a fragment of its pathway. Arrows are two-way because the pipeline did not curate directions.

reaction | equation | compartment | EC | gene rule | PMID
MNXR16966_i: R06885 | H2O + 4,4'-dihydroxy-alpha-methylstilbene <=> 1,2-bis(4-hydroxyphenyl)propan-2-ol | intracellular | 4.2.1.- | lpp0425 | -
MNXR16972_i: R06891 | H(+) + NADH(2-) + 4'-hydroxyacetophenone <=> 4-(1-hydroxyethyl)phenol + NAD(+) | intracellular | 1.1.1.- | lpp2204 | -